# Flagellar assembly - Acidithiobacillus ferrooxidans ATCC 23270
KEGG pathway afr02040
Organism: Acidithiobacillus ferrooxidans ATCC 23270 (Prokaryotes > Bacteria > other Pseudomonadota > Acidithiobacillus)
Genes are placed on KEGG's reference pathway by orthology. The organism may not use every step.
Class: Cellular Processes > Cell motility

## Genes
- rpoD (AFE_2336): RNA polymerase sigma factor RpoD [K03086]
- rpoN (AFE_3025): RNA polymerase sigma-54 factor [K03092]
